Reactions with no subsystem in Megasphaera geminata F0357
Subsystem of 861450.3 (emmamglass/ProbioticsAndWomensHealth), a genome-scale metabolic model of Megasphaera geminata F0357. It holds 102 reactions and 84 genes.
Gene identifiers with a prefix, such as anr:Ana3638_22670, appear to be sequence matches in KEGG and can belong to other species.

1. Cyanoglycoside glucohydrolase (rxn32425_c), EC 3.2.1.21
   Cyanoglycoside + H2O <-> Cyanohydrin + D-Glucose  (cytosol)
   Genes: anr:Ana3638_22670

2. 3'(2'),5'-BISPHOSPHATE-NUCLEOTIDASE-RXN (rxn32810_c), EC 3.1.3.7
   Adenosine 3-5-bisphosphate + H2O -> AMP + Phosphate  (cytosol)
   Genes: hpar:AL518_01360 or cdc:CD196_1175 or meg:DKB62_10820 or kst:KSMBR1_2007 or dat:HRM2_10850 or meg:DKB62_10505

3. N-Acetylmuramoyl-Ala amidohydrolase (rxn02875_c), EC 3.5.1.28
   N-Acetylmuramoyl-Ala + H2O <-> N-Acetyl-D-muramoate + L-Alanine  (cytosol)
   Genes: dmi:Desmer_4590 or bcb:BCB4264_A5357 or mhw:ACT01_05240 or mfun:GXM21_11215 or cohn:KCTCHS21_21370 or cth:Cthe_0605 or bai:BAA_5501 or med:MELS_1611 or ssg:Selsp_2032 or med:MELS_1483 or dpm:FNV33_04275 or sje:AAV35_002450

4. Protein biosynthesis (protein_rxn)
   0.5 L-Isoleucine + 0.5 L-Valine + 0.5 L-Alanine + 0.25 L-Arginine + 0.5 L-Asparagine + 0.5 L-Aspartate + 0.05 L-Cysteine + 0.25 L-Glutamine + 0.5 L-Glutamate + 0.5 Glycine + 0.05 L-Histidine + 0.5 L-Leucine + 0.5 L-Lysine + 0.25 L-Methionine + 0.5 L-Phenylalanine + 0.25 L-Proline + 0.5 L-Serine + 0.5 L-Threonine + 0.05 L-Tryptophan + 0.25 L-Tyrosine + H2O + 20 ATP -> Protein biosynthesis + 20 ADP + 20 Phosphate  (cytosol)

5. Biomass Reaction (biomass_GmPos)
   0.4 Protein biosynthesis + 0.15 RNA transcription + 0.05 DNA replication + 0.05 Lipid + 0.2 Cell Wall polymer + 0.2 Cofactor Pool + 20 H2O + 20 ATP -> Biomass + 20 ADP + 20 Phosphate  (cytosol)

6. ATP:N-acetyl-D-glucosamine 1-phosphotransferase (rxn15882_c), EC 2.7.1.162
   N-Acetyl-beta-D-glucosamine + ATP <-> 2-acetamido-2-deoxy-1-O-phosphonato-alpha-D-glucopyranose + ADP + H+  (cytosol)
   Genes: orm:HTY61_15740 or lacs:H4075_01895

7. Pled (rxn26310_c), EC 2.7.7.65
   2 GTP <-> cdiGMP + 2 PPi + 2 H+  (cytosol)
   Genes: kst:KSMBR1_1896 or stha:NCTC11429_05170 or mbu:Mbur_1899 or acp:A2cp1_1566 or hyo:NNO_1164 or psuu:Psuf_074940 or din:Selin_2550 or ccx:COCOR_02426

8. Aconitate Hydratase, Glyoxysome (rxn35518_c), EC 4.2.1.3
   Citrate <-> Isocitrate  (cytosol)
   Genes: meg:DKB62_06585

9. Purine-Nucleoside:Phosphate Ribosyltransferase (rxn01684_c), EC 2.4.2.1
   Purine + Ribose 1-phosphate -> Nebularine + Phosphate  (cytosol)
   Genes: med:MELS_1150 or ols:Olsu_1422

10. NADH:(quinone-acceptor) oxidoreductase (rxn06429_c), EC 1.6.5.2
   Vitamin K + NADH + H+ <-> Reduced Vitamin K + NAD  (cytosol)
   Genes: mpd:MCP_2752

11. 2-Propyn-1-al:NAD+ oxidoreductase (rxn32956_c), EC 1.2.1.3
   2-Propyn-1-al + H2O + NAD <-> Propynoate + NADH + 2 H+  (cytosol)
   Genes: med:MELS_1156

12. 3alpha,7alpha-Dihydroxy-5beta-cholestan-26-al:NAD+ oxidoreductase (rxn33557_c), EC 1.2.1.3
   3alpha,7alpha-Dihydroxy-5beta-cholestan-26-al + H2O + NAD <-> 3alpha,7alpha-Dihydroxy-5beta-cholestanate + NADH + 2 H+  (cytosol)
   Genes: med:MELS_1156

13. Cytochrome C Oxidase (rxn33884_c), EC 1.7.2.1, 1.9.3.1
   4 Cytochrome c2+ + O2 + 4 H+ <-> 4 Cytochrome c3+ + 2 H2O  (cytosol)
   Genes: hhy:Halhy_4875

14. 4-amino-4-deoxy-alpha-L-arabinopyranosyl ditrans,octacis-undecaprenyl phosphate:KDO2-lipid A 4-amino-4-deoxy-alpha-L-arabinopyranosyltransferase (rxn16623_c), EC 2.4.2.43
   kdo2-lipid a + Undecaprenyl phosphate alpha-L-Ara4N <-> alpha-Kdo-(2->4)-alpha-Kdo-(2->6)-[4-P-L-Ara4N]-lipid A + (2Z,6Z,10Z,14Z,18Z,22Z,26Z,30Z,34E,38E)-3,7,11,15,19,23,27,31,35,39,43-undecamethyltetratetraconta-2,6,10,14,18,22,26,30,34,38,42-undecaen-1-yl phosphate  (cytosol)
   Genes: sbr:SY1_09100 or glo:Glov_3427 or cpor:BED41_13795

15. Undecaprenyl Phosphate-Alpha-L-Ara4N Transferase (rxn22826_c), EC 2.4.2.43
   Lipid IV(A) + Undecaprenyl phosphate alpha-L-Ara4N <-> Lipid IIA + (2Z,6Z,10Z,14Z,18Z,22Z,26Z,30Z,34E,38E)-3,7,11,15,19,23,27,31,35,39,43-undecamethyltetratetraconta-2,6,10,14,18,22,26,30,34,38,42-undecaen-1-yl phosphate  (cytosol)
   Genes: sbr:SY1_09100 or glo:Glov_3427 or cpor:BED41_13795

16. Undecaprenyl Phosphate-Alpha-L-Ara4N Transferase (rxn22827_c), EC 2.4.2.43
   kdo2-lipid iva + Undecaprenyl phosphate alpha-L-Ara4N <-> 4'-alpha-L-Ara4N-alpha-KDO-(2->4)-alpha-KDO-(2->6)-lipid IVA + (2Z,6Z,10Z,14Z,18Z,22Z,26Z,30Z,34E,38E)-3,7,11,15,19,23,27,31,35,39,43-undecamethyltetratetraconta-2,6,10,14,18,22,26,30,34,38,42-undecaen-1-yl phosphate  (cytosol)
   Genes: sbr:SY1_09100 or glo:Glov_3427 or cpor:BED41_13795

17. UDP-glucose:ditrans,octacis-undecaprenyl-phosphate glucose phosphotransferase (rxn16485_c), EC 2.7.8.31
   (2Z,6Z,10Z,14Z,18Z,22Z,26Z,30Z,34E,38E)-3,7,11,15,19,23,27,31,35,39,43-undecamethyltetratetraconta-2,6,10,14,18,22,26,30,34,38,42-undecaen-1-yl phosphate + UDP-glucose <-> alpha-D-Glucopyranosyl-diphospho-ditrans,octacis-undecaprenol + UMP  (cytosol)
   Genes: bxy:BXY_01710

18. ATP:adenylylsulfate 3'-phosphotransferase (rxn03372_c), EC 2.7.1.25
   Adenylylselenate + ATP <-> 3'-Phosphoadenylylselenate + ADP + H+  (cytosol)
   Genes: gak:X907_2153 or bot:CIT37_06100 or gur:Gura_3828 or bbt:BBta_6984 or rpc:RPC_4017 or aar:Acear_1950 or pmob:HG718_01310

19. tRNA-guanine:queuine tRNA-ribosyltransferase (rxn06485_c), EC 2.4.2.29
   Base Q + tRNA guanine <-> tRNA queuine + Guanine  (cytosol)
   Genes: dex:HWD60_19000 or meg:DKB62_02885 or psf:PSE_3210

20. (FeFe)-hydrogenase (rxn35454_c), EC 1.12.7.2, 1.12.99.-
   2 H+ + 2 Reducedferredoxin <-> 2 Oxidizedferredoxin + H2  (cytosol)
   Genes: rhc:RGUI_3846 or nth:Nther_0884

21. 2-oxoglutarate synthase (rxn31312_c), EC 1.2.7.3
   CO2 + H+ + Succinyl-CoA + Reducedferredoxin <-> CoA + 2-Oxoglutarate + Oxidizedferredoxin  (cytosol)
   Genes: pth:PTH_0847

22. Hydrogen-sulfide:ferredoxin oxidoreductase (rxn35488_c), EC 1.8.7.1
   7 H+ + Selenite + 6 Reducedferredoxin <-> 3 H2O + Selenide + 6 Oxidizedferredoxin  (cytosol)
   Genes: bprl:CL2_13300

23. nitrogenase (rxn10580_c)
   8 ferredoxin (reduced) 2[4Fe-4S] + 32 H2O + 32 ATP + N2 <-> 8 ferredoxin (oxidized) 2[4Fe-4S] + 32 ADP + 32 Phosphate + 2 NH3 + 22 H+ + H2  (cytosol)

24. Phenylacetyl-CoA oxygenase/reductase (rxn12776_c)
   O2 + Phenylacetyl-CoA + H2 <-> 1,2-Dihydroxy-1,2-dihydrophenylacetyl-CoA  (cytosol)

25. 1,2-Dihydroxy-1,2-dihydrophenylacetyl-CoA Hydratase/Isomerase/Ketothiolase complex (rxn12772_c)
   1,2-Dihydroxy-1,2-dihydrophenylacetyl-CoA + 2 H2O + CoA <-> Acetyl-CoA + H+ + (3S)-3-Hydroxyadipyl-CoA + H2  (cytosol)

26. acetyl-CoA:phosphinothricin N-acetyltransferase (rxn15875_c), EC 2.3.1.183
   L-2-Amino-4-(hydroxymethylphosphinyl)butanoate + Acetyl-CoA <-> N-Acetylphinothricin + CoA + H+  (cytosol)
   Genes: gho:AL542_16205 or sdx:C4B68_23120

27. Fatty acid oxidation (octadecanoate) (rxn10106_c)
   8 NADH + PPi + AMP + 9 Acetyl-CoA + 9 H+ + 8 FADH2 -> ocdca + 8 H2O + ATP + 8 NAD + 9 CoA + 8 FAD  (cytosol)

28. Phospholipase A2 (phosphatidate, n-C18:0) (periplasm) (rxn09149_c), EC 3.1.1.4
   1,2-dioctadecanoyl-sn-glycerol 3-phosphate + H2O <-> 1-octadecanoyl-sn-glycerol 3-phosphate + 2 H+ + ocdca  (cytosol)

29. Lysophospholipase L1 (2-acylglycerophosphotidate, n-C18:0) (periplasm) (rxn08801_c), EC 3.1.1.5
   H2O + 1-octadecanoyl-sn-glycerol 3-phosphate <-> H+ + Glycerol-3-phosphate + ocdca  (cytosol)

30. Phosphatidylglycerol synthase (n-C16:0) (rxn09111_c), EC 2.7.8.5
   CDP-1,2-dihexadecanoylglycerol + Glycerol-3-phosphate <-> Phosphatidylglycerophosphate dihexadecanoyl + CMP  (cytosol)

31. Lipid composition (lipid_rxn)
   0.005 Phosphatidylglycerophosphate ditetradecanoyl + 0.005 Phosphatidylglycerophosphate dihexadecanoyl + 0.005 Phosphatidylglycerol dioctadecanoyl + 0.005 Diglucosyl-1,2 dipalmitoylglycerol + 0.005 Diglucosyl-1,2 dimyristoylglycerol + 0.005 Monoglucosyl-1,2 dipalmitoylglycerol + 0.005 Monoglucosyl-1,2 dimyristoylglycerol -> Lipid  (cytosol)

32. Lysophospholipase L2 (2-acylglycerophosphotidate, n-C14:0) (rxn08818_c), EC 3.1.1.5
   2-tetradecanoyl-sn-glycerol 3-phosphate + H2O <-> 2 H+ + Glycerol-3-phosphate + Myristic acid  (cytosol)

33. Phosphatidylglycerol synthase (n-C14:0) (rxn09109_c), EC 2.7.8.5
   Glycerol-3-phosphate + CDP-1,2-ditetradecanoylglycerol <-> CMP + Phosphatidylglycerophosphate ditetradecanoyl  (cytosol)

34. Lysophospholipase L2 (2-acylglycerophosphotidate, n-C16:0) (rxn08820_c), EC 3.1.1.5
   H2O + 2-hexadecanoyl-sn-glycerol 3-phosphate <-> 2 H+ + Glycerol-3-phosphate + Palmitate  (cytosol)

35. Phospholipase A1 (phosphatidate, n-C16:0) (periplasm) (rxn09126_c), EC 3.1.1.32
   H2O + 1,2-dihexadecanoyl-sn-glycerol 3-phosphate <-> 2-hexadecanoyl-sn-glycerol 3-phosphate + H+ + Palmitate  (cytosol)

36. Phospholipase A1 (phosphatidate, n-C14:0) (periplasm) (rxn09124_c), EC 3.1.1.32
   H2O + 1,2-ditetradecanoyl-sn-glycerol 3-phosphate <-> H+ + Myristic acid + 2-tetradecanoyl-sn-glycerol 3-phosphate  (cytosol)

37. Cofactor Pool (cofactor_rxn)
   0.005 Mn2+ + 0.005 Ca2+ + 0.005 K+ + 0.005 Cl- + 0.005 BIOT + 0.005 PAN + 0.005 Pyridoxol + 0.005 Folate + 0.005 Nicotinamide + 0.005 ABEE + 0.005 Riboflavin + 0.005 Thiamin + 0.005 Co2+ + 0.005 Mg + 0.005 Na+ + 0.005 Fe2+ + 0.005 Acetyl-CoA + 0.0005 CoA + 0.0005 FAD + 0.005 NAD + 0.005 NADH + 0.005 NADP + 0.005 NADPH + 0.005 ATP + 0.005 ADP + 0.5 Phosphate + 0.005 PPi + 0.005 GTP + 0.005 GDP -> Cofactor Pool  (cytosol)

38. Fatty acid oxidation (tetradecanoate) (rxn10105_c)
   6 NADH + PPi + AMP + 7 Acetyl-CoA + 7 H+ + 6 FADH2 -> Myristic acid + 6 H2O + ATP + 6 NAD + 7 CoA + 6 FAD  (cytosol)

39. b-ketoacyl synthetase (n-C18:1) (rxn10030_c)
   15 NADPH + Acetyl-CoA + 22 H+ + 8 Malonyl-CoA <-> octadecenoate + 7 H2O + 15 NADP + 9 CoA + 8 CO2  (cytosol)

40. Fatty acid oxidation (octadecenoate) (rxn10643_c)
   8 H2O + ATP + 8 NAD + 9 CoA + 7 FAD + octadecenoate <-> 8 NADH + PPi + AMP + 9 Acetyl-CoA + 9 H+ + 7 FADH2  (cytosol)

41. Fatty acid oxidation (n-C16:0) (rxn10104_c)
   7 NADH + PPi + AMP + 8 Acetyl-CoA + 8 H+ + 7 FADH2 -> 7 H2O + ATP + 7 NAD + 8 CoA + 7 FAD + Palmitate  (cytosol)

42. fatty acid synthase (n-C8:0), lumped reaction (rxn09420_c)
   6 NADPH + Acetyl-CoA + 8 H+ + 3 Malonyl-CoA -> 2 H2O + 6 NADP + 4 CoA + 3 CO2 + octanoate  (cytosol)

43. fatty acid synthase (n-C10:0) (rxn09443_c)
   octanoate + 2 NADPH + 3 H+ + Malonyl-CoA -> H2O + 2 NADP + CoA + CO2 + Decanoate  (cytosol)

44. Aldehyde Dehydrogenase [Nad(P)+] (rxn36480_c), EC 1.2.1.5
   (R)-(+)-Citronellal + H2O + NAD <-> Decanoate + NADH  (cytosol)

45. rxn41598_c, EC 1.18.6.2
   12 Reduced-ferredoxins + 40 H2O + 40 ATP + N2 <-> 12 Oxidized-ferredoxins + 40 ADP + 40 Phosphate + 2 NH3 + 26 H+ + 3 H2  (cytosol)

46. RXN-11281 (rxn28181_c)
   neryl cation <-> alpha-terpinyl cation + H2  (cytosol)

47. RXN-11289 (rxn28184_c)
   Isopentenyldiphosphate + DMAPP + H2 <-> PPi + 4 H+ + neryl diphosphate  (cytosol)

48. RXN-11280 (rxn28180_c)
   neryl diphosphate + 3 H+ <-> neryl cation + PPi  (cytosol)

49. RXN-11287 (rxn28183_c)
   alpha-terpinyl cation <-> H+ + (-)-beta-Phellandrene  (cytosol)

50. indolepyruvate ferredoxin oxidoreductase (phenylpyvurate) (rxn10562_c)
   CoA + Phenylpyruvate + 2 ferredoxin (oxidized) 2[4Fe-4S] <-> CO2 + H+ + Phenylacetyl-CoA + 2 ferredoxin (reduced) 2[4Fe-4S]  (cytosol)

51. Se-Adenosylselenohomocysteine hydrolase (rxn03378_c), EC 3.3.1.1
   Se-Adenosylselenohomocysteine + H2O <-> Selenohomocysteine + Adenosine  (cytosol)
   Genes: mhw:ACT01_07895

52. CTP:tRNA cytidylyltransferase (rxn16221_c), EC 2.7.7.72
   tRNA with a 3' cytidine + CTP <-> tRNA with a 3' CC + PPi + H+  (cytosol)
   Genes: meg:DKB62_03525

53. ATP:tRNA adenylyltransferase (rxn16223_c), EC 2.7.7.72
   tRNA with a 3' CC + ATP <-> tRNA with a 3' CCA end + PPi + H+  (cytosol)
   Genes: meg:DKB62_03525

54. Methanol Hydrogen Peroxide Oxidoreductase (rxn31397_c), EC 1.11.1.21, 1.11.1.6, 1.11.1.7
   Methanol + H2O2 -> Formaldehyde + 2 H2O  (cytosol)
   Genes: rsa:RSal33209_0845

55. Histidinol dehydrogenase (rxn28381_c), EC 1.1.1.23
   H2O + 2 NAD + L-Histidinol <-> 2 NADH + 3 H+ + L-Histidine  (cytosol)
   Genes: meg:DKB62_08075

56. [enzyme]-S-sulfanylcysteine:tRNA-uridine sulfurtransferase(ATP-hydrolysing) (rxn14132_c), EC 2.8.1.4
   tRNA uridine + C15812 + ATP <-> tRNA containing s2U + C15811 + PPi + AMP  (cytosol)
   Genes: med:MELS_1966

57. dTDPglucose 4-epimerase (rxn32605_c), EC 5.1.3.2
   dTDPglucose <-> dTDP-galactose  (cytosol)
   Genes: meg:DKB62_04505 or meg:DKB62_08935

58. Protein N6 Octanoyl Lysine Sulfur Sulfurtransferase (rxn31528_c)
   2 S + Protein N6-(octanoyl)lysine + S-Adenosyl-L-methionine <-> L-Methionine + H+ + 5'-Deoxyadenosine + Protein N6-(lipoyl)lysine  (cytosol)
   Genes: rxy:Rxyl_2548

59. 4-(phosphonooxy)threonine:NAD oxidoreductase (rxn11663_c), EC 1.1.1.262
   NAD + 4-(Phosphonooxy)-threonine -> NADH + CO2 + 3-Amino-2-oxopropyl phosphate  (cytosol)
   Genes: rhj:HZY79_12550

60. (S)-2-Acetolactate pyruvate-lyase (carboxylating) (rxn34626_c), EC 2.2.1.6
   Pyruvate + 2-Hydroxyethyl-ThPP <-> (2S)-2-hydroxy-2-methyl-3-oxobutanoate + TPP  (cytosol)
   Genes: med:MELS_1133

61. (S)-2-Aceto-2-hydroxybutanoate pyruvate-lyase (carboxylating) (rxn31792_c), EC 2.2.1.6
   2-Oxobutyrate + 2-Hydroxyethyl-ThPP <-> 2-Aceto-2-hydroxybutanoate + TPP  (cytosol)
   Genes: med:MELS_1133

62. 2-Acetolactate pyruvate-lyase (carboxylating) (rxn33391_c), EC 2.2.1.6
   Pyruvate + 2-Hydroxyethyl-ThPP <-> TPP + ALCTT  (cytosol)
   Genes: med:MELS_1133

63. Lumped Isoleucine Synthesis (rxn33937_c), EC 1.1.1.86, 4.2.1.9
   NADPH + H+ + 2-Aceto-2-hydroxybutanoate <-> H2O + NADP + 3MOP  (cytosol)

64. GDP-mannose:D-Glc-beta-(1->4)-Glc-alpha-1-diphospho-ditrans,octacis-undecaprenol 3-alpha-mannosyltransferase (rxn16581_c), EC 2.4.1.252
   D-Glc-beta-(1->4)-Glc-alpha-1-diphospho-ditrans,octacis-undecaprenol + GDP-mannose <-> D-Man-alpha-(1->3)-D-Glc-beta-(1->4)-D-Glc-alpha-1-diphospho-ditrans,octacis-undecaprenol + GDP  (cytosol)
   Genes: fes:HER31_17020

65. Atp:L-Selenomethione S-Adenosyltransferase (rxn03264_c), EC 2.5.1.6
   H2O + ATP + Selenomethionine <-> Se-Adenosylselenomethionine + Phosphate + PPi + H+  (cytosol)
   Genes: meg:DKB62_00375

66. Dihydrolipoamide Dehydrogenase (rxn38078_c), EC 1.8.1.4
   Dihydrolipoamide + NAD <-> NADH + H+ + Lipoamide  (cytosol)
   Genes: tpe:Tpen_1824 or csq:CSCA_2261

67. 3-Methyl-2-Oxobutanoate:Lipoamide Oxidoreductase(Decarboxylating And Acceptor-2-Methylpropanoylating) (rxn30541_c), EC 1.2.4.4
   Lipoamide + H+ + 3-Methyl-2-oxobutanoate -> S-(2-Methylpropionyl)-dihydrolipoamide + CO2  (cytosol)
   Genes: sfc:Spiaf_2502 or sta:STHERM_c19760

68. 2-oxoisovalerate dehydrogenase, putative / 3-methyl-2-oxobutanoate dehydrogenase, putative / branched-chain alpha-keto acid dehydrogenase E1 alpha subunit, putative (rxn31250_c), EC 1.2.4.4
   2-Oxo-3-methylvalerate + H+ + Lipoamide <-> S-(2-Methylbutanoyl)-dihydrolipoamide + CO2  (cytosol)
   Genes: sfc:Spiaf_2502 or sta:STHERM_c19760

69. PYRUVATEDECARB-RXN (rxn38276_c), EC 1.2.4.1
   Pyruvate + H+ + Lipoamide -> S-Acetyldihydrolipoamide + CO2  (cytosol)
   Genes: scf:Spaf_1063 or rxy:Rxyl_0349

70. Hydrogen Sulfide Nadp Oxidoreductase (rxn31408_c)
   3 H2O + NADP + H2S <-> NADPH + 5 H+ + Sulfite  (cytosol)
   Genes: rpc:RPC_0660

71. O3-Acetyl-L-serine acetate-lyase (adding hydrogen sulfide) (rxn33241_c), EC 2.5.1.47, 2.5.1.49
   H2S2O3 + O-Acetyl-L-serine + trdrd <-> Acetate + Sulfite + L-Cysteine + H+ + trdox  (cytosol)
   Genes: pfla:Pflav_073950 or mhw:ACT01_03830 or med:MELS_0643 or taz:TREAZ_3199

72. Acetyl-Phosphate Ammonia:Thioredoxin Disulfide Oxidoreductase(Glycine-Forming) (rxn11676_c), EC 1.21.4.2
   H2O + NH3 + Acetylphosphate + trdox <-> Phosphate + Glycine + H+ + trdrd  (cytosol)

73. 2-dehydro-L-idonate:NADP+ 5-oxidoreductase (rxn15833_c), EC 1.1.1.274
   2-Dehydro-D-galactonate + NADP <-> 2,5-diketo-D-gluconate + NADPH + H+  (cytosol)
   Genes: roc:HF520_01410 or paci:A4V11_07270

74. Monocarboxylic acid amide amidohydrolase (rxn06522_c), EC 3.5.1.4
   Monocarboxylic acid amide + H2O <-> NH3 + Carboxylic acid  (cytosol)
   Genes: lagg:B0E33_10030

75. Acylphosphatase (rxn34191_c), EC 3.6.1.7
   H2O + 1,3-Bisphospho-D-glycerate -> Phosphate + H+ + 3-Phosphoglycerate  (cytosol)
   Genes: sdo:SD1155_09165

76. precorrin-6Y C5,15-methyltransferase (decarboxylating) (rxn04051_c), EC 2.1.1.132
   2 S-Adenosyl-L-methionine + Cobalt-precorrin 6B <-> Cobalt-precorrin 8 + CO2 + 2 S-Adenosyl-homocysteine + H+  (cytosol)
   Genes: mbn:Mboo_1230

77. (5-L-Glutamyl)-Peptide:Se-Methylselenocysteine 5-Glutamyltransferase (rxn06817_c), EC 2.3.2.2
   Se-Methylselenocysteine + (5-L-Glutamyl)-peptide <-> 5-L-Glutamyl-Se-methylselenocysteine + Peptide  (cytosol)
   Genes: meg:DKB62_07225

78. gamma-glutamyltranspeptidase family protein (rxn31675_c), EC 2.3.2.2
   Leukotriene C4 + H2O <-> LTD4 + 2-Aminoglutaric acid  (cytosol)
   Genes: meg:DKB62_07225

79. Gamma Glutamyl Beta Aminopropiononitrile Amidohydrolase (rxn31443_c)
   2-Aminoglutaric acid + H+ + L-3-Cyanoalanine -> gamma-Glutamyl-3-aminopropiononitrile + H2O + CO2  (cytosol)
   Genes: meg:DKB62_07225

80. DNA replication (dna_rxn)
   dATP + 0.5 dCTP + TTP + 0.5 dGTP + 4 ATP + H2O -> DNA replication + 4 ADP + 4 Phosphate + PPi  (cytosol)

81. CDP-Diacylglycerol pyrophostatase (n-C14:0) (rxn08200_c), EC 3.6.1.26
   CDP-1,2-ditetradecanoylglycerol + H2O <-> 1,2-ditetradecanoyl-sn-glycerol 3-phosphate + CMP + H+  (cytosol)

82. diacylglycerol kinase (n-C14:0) (rxn08295_c), EC 2.7.1.107
   1,2-Diacyl-sn-glycerol ditetradecanoyl + ATP <-> ADP + 1,2-ditetradecanoyl-sn-glycerol 3-phosphate  (cytosol)

83. rxn11036 (rxn11036_c)
   H2O + ATP + CO2 + Dimethylacryloyl-CoA -> 3-Methylglutaconyl-CoA + ADP + Phosphate + 2 H+  (cytosol)

84. rxn40643_c, EC 1.14.14.47
   3 Reduced-flavodoxins + 4 O2 + 2 L-Arginine + 4 H+ <-> 2 NO + 3 Oxidized-flavodoxins + 4 H2O + 2 Citrulline  (cytosol)

85. Nitrite:Nitrite Oxidoreductase (rxn16597_c), EC 1.7.6.1
   3 Nitrite <-> H2O + H+ + Nitrate + 2 NO  (cytosol)

86. Peptidoglycan synthesis (peptidoglycan_rxn)
   Undecaprenyl-diphospho-N-acetylmuramoyl-(N-acetylglucosamine)-L-alanyl-gamma-D-glutamyl-L-lysyl-D-alanyl-D-alanine + Undecaprenyl-diphospho-N-acetylmuramoyl--N-acetylglucosamine-L-ala-D-glu-meso-2-6-diaminopimeloyl-D-ala-D-ala + 4 ATP + H2O -> generic peptidoglycan (mass) + Bactoprenyl diphosphate + 0.5 D-Alanine + 4 ADP + 4 Phosphate  (cytosol)

87. Gram positive cell wall biosynthesis (GmPos_cellwall)
   0.05 Teichoic acid + 1.5 generic peptidoglycan (mass) -> Cell Wall polymer  (cytosol)

88. nitrite oxidase (rxn14184_c)
   O2 + 2 Nitrite -> 2 Nitrate + 2 H+  (cytosol)

89. diacylglycerol kinase (n-C16:0) (rxn34879_c), EC 2.7.1.107
   1,2-Diacyl-sn-glycerol dihexadecanoyl + ATP <-> 1,2-dihexadecanoyl-sn-glycerol 3-phosphate + ADP  (cytosol)

90. CDP-Diacylglycerol pyrophostatase (n-C16:0) (rxn08202_c), EC 3.6.1.26
   CDP-1,2-dihexadecanoylglycerol + H2O <-> CMP + H+ + 1,2-dihexadecanoyl-sn-glycerol 3-phosphate  (cytosol)

91. 4-Aminobenzoate Hydroxylase (rxn18920_c), EC 1.14.13.27
   O2 + 2 H+ + ABEE + NADH-P-OR-NOP <-> p-Aminophenol + H2O + CO2 + NAD(P)+  (cytosol)

92. Teichoic acid biosynthesis (teichoicacid_rxn)
   N-Acetyl-beta-D-mannosaminyl-1,4-N-acetyl-D- glucosaminyldiphosphoundecaprenol + CDPglycerol -> Teichoic acid + CMP  (cytosol)

93. palmitoyl-UDP-glucosyltransferase (monoglucosyl) (rxn10280_c)
   UDP-glucose + 1,2-Diacyl-sn-glycerol dihexadecanoyl <-> UDP + Monoglucosyl-1,2 dipalmitoylglycerol  (cytosol)

94. palmitoyl-UDP-glucosyltransferase (diglucosyl) (rxn10271_c)
   Monoglucosyl-1,2 dipalmitoylglycerol + UDP-glucose <-> Diglucosyl-1,2 dipalmitoylglycerol + UDP  (cytosol)

95. Sodium Pump (rxn18910_c), EC 3.6.3.9, 7.2.2.l
   H2O [extracellular] + ATP [cytosol] + 2 K+ [extracellular] + 3 Na+ [extracellular] <-> ADP [cytosol] + Phosphate [cytosol] + H+ [cytosol] + 2 K+ [cytosol] + 3 Na+ [cytosol]

96. RNA transcription (rna_rxn)
   0.5 CTP + 0.5 UTP + 2 ATP + 0.5 GTP + H2O -> RNA transcription + 2 ADP + 2 Phosphate + PPi  (cytosol)

97. alcohol dehydrogenase [NAD(P)+] (rxn35957_c), EC 1.1.1.71
   NADP + H+ + Fenchyl alcohol <-> NADPH + (R)-(+)-Citronellal  (cytosol)

98. mevalonate kinase (utp) (rxn09614_c)
   UTP + Mevalonic acid <-> UDP + H+ + 5-phosphomevalonate  (cytosol)

99. myristoyl-UDP-glucosyltransferase (monoglucosyl) (rxn10281_c)
   UDP-glucose + 1,2-Diacyl-sn-glycerol ditetradecanoyl <-> UDP + Monoglucosyl-1,2 dimyristoylglycerol  (cytosol)

100. myristoyl-UDP-glucosyltransferase (diglucosyl) (rxn10272_c)
   Monoglucosyl-1,2 dimyristoylglycerol + UDP-glucose <-> Diglucosyl-1,2 dimyristoylglycerol + UDP  (cytosol)

101. cardiolipin hydrolase (periplasm, n-C18:0) (rxn08224_c)
   cardiolipin tetraoctadecanoyl + H2O <-> Phosphatidylglycerol dioctadecanoyl + 1,2-dioctadecanoyl-sn-glycerol 3-phosphate  (cytosol)

102. cardiolipin synthase (periplasmic, n-C18:0) (rxn08231_c)
   2 Phosphatidylglycerol dioctadecanoyl <-> Glycerol + cardiolipin tetraoctadecanoyl  (cytosol)